A KEGG organism pathway
Organism: Geobacillus sp. Y412MC61 (Prokaryotes > Bacteria > Bacilli > Geobacillus)
Projected from a reference pathway through KEGG orthologs, so not all of it need apply to this organism.

## Reactions
* Acrylamide => Acrylic acid. Acrylic acid + Ammonia <=> Acrylamide + H2O (R05551, EC 3.5.1.4). Catalysed by amidase: GYMC61_0412.
* 2-Phenylacetamide => Phenylacetic acid. 2-Phenylacetamide + H2O <=> Phenylacetic acid + Ammonia (R02540, EC 3.5.1.4). Catalysed by amidase: GYMC61_0412.

Name of this pathway: Styrene degradation - Geobacillus sp. Y412MC61
KEGG pathway gyc00643
Class: Metabolism > Xenobiotics biodegradation and metabolism
